SRR9206459.asm1 (Gibbons-Lab/2021_microbiome_course_data): Glycerophospholipid metabolism
Organism: an organism or community that the file does not name
94 reactions and 12 genes.
The model file names no subsystems; reactions are grouped by the subsystem or pathway that their identifiers have in BiGG, VMH, KEGG or MetaCyc, so a group may be only a fragment of its pathway.

1. 2 acyl acyl carrier protein glycerophospho glycerol acyltransferase  n C160
   2-Acyl-sn-glycero-3-phosphoglycerol (n-C16:1) + Cis-hexadec-9-enoyl-[acyl-carrier protein] (n-C16:1) -> Acyl carrier protein + Phosphatidylglycerol (dihexadec-9-enoyl, n-C16:1)  (cytosol)
   Genes: k141_50_158

2. 2 acyl acyl carrier protein glycerophospho glycerol acyltransferase  n C160
   2-Acyl-sn-glycero-3-phosphoethanolamine (n-C16:1) + Cis-hexadec-9-enoyl-[acyl-carrier protein] (n-C16:1) -> Acyl carrier protein + Phosphatidylethanolamine (dihexadec-9enoyl, n-C16:1)  (cytosol)
   Genes: k141_50_158

3. 2-acyl-glycerophospho-ethanolamine acyltransferase (n-C12:0)
   2-Acyl-sn-glycero-3-phosphoethanolamine (n-C12:0) + ATP + Dodecanoate (n-C12:0) -> AMP + Phosphatidylethanolamine (didodecanoyl, n-C12:0) + Diphosphate  (cytosol)
   Genes: k141_43_32
   MetaNetX MNXR94757

4. 2-acyl-glycerophospho-ethanolamine acyltransferase (n-C14:0)
   2-Acyl-sn-glycero-3-phosphoethanolamine (n-C14:0) + ATP + Tetradecanoate (n-C14:0) -> AMP + Phosphatidylethanolamine (ditetradecanoyl, n-C14:0) + Diphosphate  (cytosol)
   Genes: k141_43_32
   MetaNetX MNXR94758

5. 2-acyl-glycerophospho-ethanolamine acyltransferase (n-C16:0), EC 2.3.1.40
   2-Acyl-sn-glycero-3-phosphoethanolamine (n-C16:0) + ATP + Hexadecanoate (n-C16:0) -> AMP + Phosphatidylethanolamine (dihexadecanoyl, n-C16:0) + Diphosphate  (cytosol)
   Genes: k141_43_32
   MetaNetX MNXR94760

6. 2-acyl-glycerophospho-ethanolamine acyltransferase (n-C16:1)
   2-Acyl-sn-glycero-3-phosphoethanolamine (n-C16:1) + ATP + Hexadecenoate (n-C16:1) -> AMP + Phosphatidylethanolamine (dihexadec-9enoyl, n-C16:1) + Diphosphate  (cytosol)
   Genes: k141_43_32
   MetaNetX MNXR94761

7. 2-acyl-glycerophospho-ethanolamine acyltransferase (n-C18:0), EC 2.3.1.40
   2-Acyl-sn-glycero-3-phosphoethanolamine (n-C18:0) + ATP + Octadecanoate (n-C18:0) -> AMP + Phosphatidylethanolamine (dioctadecanoyl, n-C18:0) + Diphosphate  (cytosol)
   Genes: k141_43_32
   MetaNetX MNXR94762

8. 2-acyl-glycerophospho-ethanolamine acyltransferase (n-C18:1)
   2-Acyl-sn-glycero-3-phosphoethanolamine (n-C18:1) + ATP + Octadecenoate (n-C18:1) -> AMP + Phosphatidylethanolamine (dioctadec-11-enoyl, n-C18:1) + Diphosphate  (cytosol)
   Genes: k141_43_32
   MetaNetX MNXR94763

9. 2-acyl-glycerophospho-glycerol acyltransferase (n-C12:0)
   2-Acyl-sn-glycero-3-phosphoglycerol (n-C12:0) + ATP + Dodecanoate (n-C12:0) -> AMP + Phosphatidylglycerol (didodecanoyl, n-C12:0) + Diphosphate  (cytosol)
   Genes: k141_43_32
   MetaNetX MNXR94771

10. 2-acyl-glycerophospho-glycerol acyltransferase (n-C16:0)
   2-Acyl-sn-glycero-3-phosphoglycerol (n-C16:0) + ATP + Hexadecanoate (n-C16:0) -> AMP + Phosphatidylglycerol (dihexadecanoyl, n-C16:0) + Diphosphate  (cytosol)
   Genes: k141_43_32
   MetaNetX MNXR94774

11. Cardiolipin synthase (n-C16:0)
   2 Phosphatidylglycerol (dihexadecanoyl, n-C16:0) <-> Cardiolipin (tetrahexadecanoyl, n-C16:0) + Glycerol  (cytosol)
   Genes: k141_50_304
   MetaNetX MNXR96784

12. CLS
   CDP-1,2-dihexadecanoylglycerol + Phosphatidylglycerol (dihexadecanoyl, n-C16:0) <-> Cardiolipin (tetrahexadecanoyl, n-C16:0) + CMP + H+  (cytosol)

13. 2-acyl-glycerophospho-glycerol acyltransferase (n-C16:1)
   2-Acyl-sn-glycero-3-phosphoglycerol (n-C16:1) + ATP + Hexadecenoate (n-C16:1) -> AMP + Phosphatidylglycerol (dihexadec-9-enoyl, n-C16:1) + Diphosphate  (cytosol)
   Genes: k141_43_32
   MetaNetX MNXR94775

14. 2-acyl-glycerophospho-glycerol acyltransferase (n-C18:0)
   2-Acyl-sn-glycero-3-phosphoglycerol (n-C18:0) + ATP + Octadecanoate (n-C18:0) -> AMP + Phosphatidylglycerol (dioctadecanoyl, n-C18:0) + Diphosphate  (cytosol)
   Genes: k141_43_32
   MetaNetX MNXR94776

15. 2-acyl-glycerophospho-glycerol acyltransferase (n-C18:1)
   2-Acyl-sn-glycero-3-phosphoglycerol (n-C18:1) + ATP + Octadecenoate (n-C18:1) -> AMP + Phosphatidylglycerol (dioctadec-11-enoyl, n-C18:1) + Diphosphate  (cytosol)
   Genes: k141_43_32
   MetaNetX MNXR94777

16. Acyl-(acyl carrier protein):phosphate acyltransferase (C12:0)
   Dodecanoyl-ACP (n-C12:0ACP) + H+ + Phosphate -> Acyl carrier protein + Dodecanoly-phosphate (n-C12:0)  (cytosol)
   Genes: k141_48_117 or (k141_15_53 and k141_48_117)
   MetaNetX MNXR95395

17. Acyl-phosphate:glycerol-3-phosphate acyltransferase (C12:0)
   Dodecanoly-phosphate (n-C12:0) + Glycerol 3-phosphate -> 1-dodecanoyl-sn-glycerol 3-phosphate + H+ + Phosphate  (cytosol)
   Genes: k141_60_34
   MetaNetX MNXR95869

18. 1-tetradecanoyl-sn-glycerol 3-phosphate O-acyltransferase (n-C12:0), EC 2.3.1.51
   1-dodecanoyl-sn-glycerol 3-phosphate + Dodecanoyl-ACP (n-C12:0ACP) -> Acyl carrier protein + 1,2-didodecanoyl-sn-glycerol 3-phosphate  (cytosol)
   Genes: k141_29_177
   MetaNetX MNXR95558

19. CDP-diacylglycerol synthetase (n-C12:0), EC 2.7.7.41
   CTP + H+ + 1,2-didodecanoyl-sn-glycerol 3-phosphate -> CDP-1,2-didodecanoylglycerol + Diphosphate  (cytosol)
   Genes: k141_17_79
   MetaNetX MNXR97154

20. Phosphatidylglycerol synthase (n-C12:0), EC 2.7.8.5
   CDP-1,2-didodecanoylglycerol + Glycerol 3-phosphate -> CMP + H+ + Phosphatidylglycerophosphate (didodecanoyl, n-C12:0)  (cytosol)
   MetaNetX MNXR102589

21. Acyl-(acyl carrier protein):phosphate acyltransferase (C14:1)
   H+ + Phosphate + Cis-tetradec-7-enoyl-[acyl-carrier protein] (n-C14:1) -> Acyl carrier protein + Tetradecanoyl-phosphate (n-C14:1)  (cytosol)
   Genes: k141_48_117 or (k141_15_53 and k141_48_117)
   MetaNetX MNXR95397

22. Acyl-phosphate:glycerol-3-phosphate acyltransferase (C14:1)
   Glycerol 3-phosphate + Tetradecanoyl-phosphate (n-C14:1) -> 1-tetradec-7-enoyl-sn-glycerol 3-phosphate + H+ + Phosphate  (cytosol)
   Genes: k141_60_34
   MetaNetX MNXR95871

23. 1-tetradec-7-enoyl-sn-glycerol 3-phosphate O-acyltransferase (n-C14:1), EC 2.3.1.51
   1-tetradec-7-enoyl-sn-glycerol 3-phosphate + Cis-tetradec-7-enoyl-[acyl-carrier protein] (n-C14:1) -> Acyl carrier protein + 1,2-ditetradec-7-enoyl-sn-glycerol 3-phosphate  (cytosol)
   Genes: k141_29_177
   MetaNetX MNXR95560

24. CDP-diacylglycerol synthetase (n-C14:1), EC 2.7.7.41
   CTP + H+ + 1,2-ditetradec-7-enoyl-sn-glycerol 3-phosphate -> CDP-1,2-ditetradec-7-enoylglycerol + Diphosphate  (cytosol)
   Genes: k141_17_79
   MetaNetX MNXR97156

25. Phosphatidylglycerol synthase (n-C14:1)
   CDP-1,2-ditetradec-7-enoylglycerol + Glycerol 3-phosphate -> CMP + H+ + Phosphatidylglycerophosphate (ditetradec-7-enoyl, n-C14:1)  (cytosol)
   MetaNetX MNXR102591

26. Acyl-(acyl carrier protein):phosphate acyltransferase (C16:1)
   H+ + Cis-hexadec-9-enoyl-[acyl-carrier protein] (n-C16:1) + Phosphate -> Acyl carrier protein + Hexadecanoyl-phosphate (n-C16:1)  (cytosol)
   Genes: k141_48_117 or (k141_15_53 and k141_48_117)
   MetaNetX MNXR95399

27. Acyl-phosphate:glycerol-3-phosphate acyltransferase (C16:1)
   Glycerol 3-phosphate + Hexadecanoyl-phosphate (n-C16:1) -> 1-hexadec-9-enoyl-sn-glycerol 3-phosphate + H+ + Phosphate  (cytosol)
   Genes: k141_60_34
   MetaNetX MNXR95873

28. 1-hexadec-7-enoyl-sn-glycerol 3-phosphate O-acyltransferase (n-C16:1), EC 2.3.1.51
   1-hexadec-9-enoyl-sn-glycerol 3-phosphate + Cis-hexadec-9-enoyl-[acyl-carrier protein] (n-C16:1) -> Acyl carrier protein + 1,2-dihexadec-9-enoyl-sn-glycerol 3-phosphate  (cytosol)
   Genes: k141_29_177
   MetaNetX MNXR95564

29. CDP-diacylglycerol synthetase (n-C16:1), EC 2.7.7.41
   CTP + H+ + 1,2-dihexadec-9-enoyl-sn-glycerol 3-phosphate -> CDP-1,2-dihexadec-9-enoylglycerol + Diphosphate  (cytosol)
   Genes: k141_17_79
   MetaNetX MNXR97159

30. Phosphatidylglycerol synthase (n-C16:1), EC 2.7.8.5
   CDP-1,2-dihexadec-9-enoylglycerol + Glycerol 3-phosphate -> CMP + H+ + Phosphatidylglycerophosphate (dihexadec-9-enoyl, n-C16:1)  (cytosol)
   MetaNetX MNXR102594

31. Diacylglycerol kinase (n-C14:0)
   1,2-Diacyl-sn-glycerol (ditetradecanoyl, n-C14:0) + ATP -> ADP + H+ + 1,2-ditetradecanoyl-sn-glycerol 3-phosphate  (cytosol)
   MetaNetX MNXR97092

32. CDP-diacylglycerol synthetase (n-C14:0), EC 2.7.7.41
   CTP + H+ + 1,2-ditetradecanoyl-sn-glycerol 3-phosphate -> CDP-1,2-ditetradecanoylglycerol + Diphosphate  (cytosol)
   Genes: k141_17_79
   MetaNetX MNXR97155

33. Phosphatidylglycerol synthase (n-C14:0)
   CDP-1,2-ditetradecanoylglycerol + Glycerol 3-phosphate -> CMP + H+ + Phosphatidylglycerophosphate (ditetradecanoyl, n-C14:0)  (cytosol)
   MetaNetX MNXR102590

34. Phosphatidylglycerol phosphate phosphatase (n-C14:0)
   H2O + Phosphatidylglycerophosphate (ditetradecanoyl, n-C14:0) -> Phosphatidylglycerol (ditetradecanoyl, n-C14:0) + Phosphate  (cytosol)
   MetaNetX MNXR102561

35. Diacylglycerol kinase (n-C16:0), EC 2.7.1.107
   1,2-Diacyl-sn-glycerol (dihexadecanoyl, n-C16:0) + ATP -> ADP + H+ + 1,2-dihexadecanoyl-sn-glycerol 3-phosphate  (cytosol)
   Genes: k141_60_49
   MetaNetX MNXR97094

36. CDP-diacylglycerol synthetase (n-C16:0), EC 2.7.7.41
   CTP + H+ + 1,2-dihexadecanoyl-sn-glycerol 3-phosphate -> CDP-1,2-dihexadecanoylglycerol + Diphosphate  (cytosol)
   Genes: k141_17_79
   MetaNetX MNXR97157

37. Phosphatidylglycerol synthase (n-C16:0), EC 2.7.8.5
   CDP-1,2-dihexadecanoylglycerol + Glycerol 3-phosphate -> CMP + H+ + Phosphatidylglycerophosphate (dihexadecanoyl, n-C16:0)  (cytosol)
   MetaNetX MNXR102592

38. Diacylglycerol kinase (n-C18:0)
   1,2-Diacyl-sn-glycerol (dioctadecanoyl, n-C18:0) + ATP -> ADP + H+ + 1,2-dioctadecanoyl-sn-glycerol 3-phosphate  (cytosol)
   MetaNetX MNXR97098

39. CDP-diacylglycerol synthetase (n-C18:0), EC 2.7.7.41
   CTP + H+ + 1,2-dioctadecanoyl-sn-glycerol 3-phosphate -> CDP-1,2-dioctadecanoylglycerol + Diphosphate  (cytosol)
   Genes: k141_17_79
   MetaNetX MNXR97160

40. Phosphatidylglycerol synthase (n-C18:0), EC 2.7.8.5
   CDP-1,2-dioctadecanoylglycerol + Glycerol 3-phosphate -> CMP + H+ + Phosphatidylglycerophosphate (dioctadecanoyl, n-C18:0)  (cytosol)
   MetaNetX MNXR102595

41. Diacylglycerol kinase (n-C18:1)
   1,2-Diacyl-sn-glycerol (dioctadec-11-enoyl, n-C18:1) + ATP -> ADP + H+ + 1,2-dioctadec-11-enoyl-sn-glycerol 3-phosphate  (cytosol)
   MetaNetX MNXR97100

42. CDP-diacylglycerol synthetase (n-C18:1), EC 2.7.7.41
   CTP + H+ + 1,2-dioctadec-11-enoyl-sn-glycerol 3-phosphate -> CDP-1,2-dioctadec-11-enoylglycerol + Diphosphate  (cytosol)
   Genes: k141_17_79
   MetaNetX MNXR97161

43. Phosphatidylglycerol synthase (n-C18:1), EC 2.7.8.5
   CDP-1,2-dioctadec-11-enoylglycerol + Glycerol 3-phosphate -> CMP + H+ + Phosphatidylglycerophosphate (dioctadec-11-enoyl, n-C18:1)  (cytosol)
   MetaNetX MNXR102596

44. Lysophospholipase L2 (2-acylglycerophosphotidate, n-C14:1), EC 3.1.1.5
   2-tetradec-7-enoyl-sn-glycerol 3-phosphate + H2O -> Glycerol 3-phosphate + 2 H+ + Tetradecenoate (n-C14:1)  (cytosol)
   MetaNetX MNXR101164

45. Glycerol-3-phosphate acyltransferase (C12:0), EC 2.3.1.15
   Dodecanoyl-ACP (n-C12:0ACP) + Glycerol 3-phosphate -> 1-dodecanoyl-sn-glycerol 3-phosphate + Acyl carrier protein  (cytosol)
   Genes: k141_15_53 or k141_48_117
   MetaNetX MNXR99854

46. Glycerol-3-phosphate acyltransferase (C14:1), EC 2.3.1.15
   Glycerol 3-phosphate + Cis-tetradec-7-enoyl-[acyl-carrier protein] (n-C14:1) -> 1-tetradec-7-enoyl-sn-glycerol 3-phosphate + Acyl carrier protein  (cytosol)
   Genes: k141_15_53
   MetaNetX MNXR99856

47. Glycerol-3-phosphate acyltransferase (C16:1), EC 2.3.1.15
   Glycerol 3-phosphate + Cis-hexadec-9-enoyl-[acyl-carrier protein] (n-C16:1) -> 1-hexadec-9-enoyl-sn-glycerol 3-phosphate + Acyl carrier protein  (cytosol)
   Genes: k141_15_53 or k141_48_117 or k141_60_34
   MetaNetX MNXR99859

48. Glycerol 3 phosphate dehydrogenase  NAD, EC 1.1.1.8, 1.1.1.94
   Dihydroxyacetone phosphate + H+ + NADH <-> Glycerol 3-phosphate + NAD+  (cytosol)
   Genes: k141_2_220
   Rhea 11092, 11093; KEGG R00842; MetaNetX MNXR99876

49. Glycerol 3 phosphate dehydrogenase  menaquinone 7
   Glycerol 3-phosphate + Menaquinone 7 -> Dihydroxyacetone phosphate + Menaquinol 7  (cytosol)
   Genes: k141_17_10
   MetaNetX MNXR99879

50. 2-acyl-glycerophospho-ethanolamine acyltransferase (n-C14:1)
   2-Acyl-sn-glycero-3-phosphoethanolamine (n-C14:1) + ATP + Tetradecenoate (n-C14:1) -> AMP + Phosphatidylethanolamine (ditetradec-7-enoyl, n-C14:1) + Diphosphate  (cytosol)
   Genes: k141_43_32
   MetaNetX MNXR94759

51. 2-acyl-glycerophospho-glycerol acyltransferase (n-C14:1)
   2-Acyl-sn-glycero-3-phosphoglycerol (n-C14:1) + ATP + Tetradecenoate (n-C14:1) -> AMP + Phosphatidylglycerol (ditetradec-7-enoyl, n-C14:1) + Diphosphate  (cytosol)
   Genes: k141_43_32
   MetaNetX MNXR94773

52. Phosphatidylglycerol phosphate phosphatase (periplasm, n-C14:0), EC 3.1.3.27
   H2O + Phosphatidylglycerophosphate (didodecanoyl, n-C12:0) -> Phosphatidylglycerol (didodecanoyl, n-C12:0) + Phosphate  (periplasm)
   MetaNetX MNXR102560

53. Cardiolipin synthase (periplasmic, n-C12:0)
   2 Phosphatidylglycerol (didodecanoyl, n-C12:0) <-> Cardiolipin (tetradodecanoyl, n-C12:0) + Glycerol  (periplasm)
   Genes: k141_48_218 or k141_50_304
   MetaNetX MNXR96781

54. Cardiolipin hydrolase (periplasm, n-C12:0)
   Cardiolipin (tetradodecanoyl, n-C12:0) + H2O -> H+ + 1,2-didodecanoyl-sn-glycerol 3-phosphate + Phosphatidylglycerol (didodecanoyl, n-C12:0)  (periplasm)
   MetaNetX MNXR96774

55. Phospholipase A2 (phosphatidate, n-C12:0) (periplasm), EC 3.1.1.4
   H2O + 1,2-didodecanoyl-sn-glycerol 3-phosphate -> 1-dodecanoyl-sn-glycerol 3-phosphate + Dodecanoate (n-C12:0) + H+  (periplasm)
   MetaNetX MNXR102989

56. Lysophospholipase L1 (2-acylglycerophosphotidate, n-C12:0) (periplasm), EC 3.1.1.5
   1-dodecanoyl-sn-glycerol 3-phosphate + H2O -> Dodecanoate (n-C12:0) + Glycerol 3-phosphate + H+  (periplasm)
   MetaNetX MNXR101141

57. Phospholipase A1 (phosphatidylglycerol, n-C12:0) (periplasm)
   H2O + Phosphatidylglycerol (didodecanoyl, n-C12:0) -> 2-Acyl-sn-glycero-3-phosphoglycerol (n-C12:0) + Dodecanoate (n-C12:0) + H+  (periplasm)
   MetaNetX MNXR102981

58. Cardiolipin synthase (periplasmic, n-C14:0)
   2 Phosphatidylglycerol (ditetradecanoyl, n-C14:0) <-> Cardiolipin (tetratetradecanoyl, n-C14:0) + Glycerol  (periplasm)
   Genes: k141_48_218 or k141_50_304
   MetaNetX MNXR96782

59. Cardiolipin hydrolase (periplasm, n-C14:0)
   Cardiolipin (tetratetradecanoyl, n-C14:0) + H2O -> H+ + 1,2-ditetradecanoyl-sn-glycerol 3-phosphate + Phosphatidylglycerol (ditetradecanoyl, n-C14:0)  (periplasm)
   MetaNetX MNXR96775

60. Phosphatidate phosphatase (periplasmic, n-C14:0)
   H2O + 1,2-ditetradecanoyl-sn-glycerol 3-phosphate -> 1,2-Diacyl-sn-glycerol (ditetradecanoyl, n-C14:0) + Phosphate  (periplasm)
   MetaNetX MNXR102348

61. Cardiolipin synthase (periplasmic, n-C14:1)
   2 Phosphatidylglycerol (ditetradec-7-enoyl, n-C14:1) <-> Cardiolipin (tetratetradec-7-enoyl, n-C14:1) + Glycerol  (periplasm)
   Genes: k141_48_218 or k141_50_304
   MetaNetX MNXR96783

62. Cardiolipin hydrolase (periplasm, n-C14:1)
   Cardiolipin (tetratetradec-7-enoyl, n-C14:1) + H2O -> H+ + 1,2-ditetradec-7-enoyl-sn-glycerol 3-phosphate + Phosphatidylglycerol (ditetradec-7-enoyl, n-C14:1)  (periplasm)
   MetaNetX MNXR96776

63. Phospholipase A1 (phosphatidate, n-C14:1) (periplasm), EC 3.1.1.32
   H2O + 1,2-ditetradec-7-enoyl-sn-glycerol 3-phosphate -> 2-tetradec-7-enoyl-sn-glycerol 3-phosphate + Tetradecenoate (n-C14:1)  (periplasm)
   MetaNetX MNXR102969

64. Phospholipase A1 (phosphatidylglycerol, n-C14:1) (periplasm)
   H2O + Phosphatidylglycerol (ditetradec-7-enoyl, n-C14:1) -> 2-Acyl-sn-glycero-3-phosphoglycerol (n-C14:1) + H+ + Tetradecenoate (n-C14:1)  (periplasm)
   MetaNetX MNXR102983

65. Cardiolipin synthase (periplasmic, n-C16:0)
   2 Phosphatidylglycerol (dihexadecanoyl, n-C16:0) <-> Cardiolipin (tetrahexadecanoyl, n-C16:0) + Glycerol  (periplasm)
   Genes: k141_48_218 or k141_50_304
   MetaNetX MNXR96784

66. Cardiolipin hydrolase (periplasm, n-C16:0)
   Cardiolipin (tetrahexadecanoyl, n-C16:0) + H2O -> H+ + 1,2-dihexadecanoyl-sn-glycerol 3-phosphate + Phosphatidylglycerol (dihexadecanoyl, n-C16:0)  (periplasm)
   MetaNetX MNXR96777

67. Phosphatidate phosphatase (periplasmic, n-C16:0), EC 3.1.3.4
   H2O + 1,2-dihexadecanoyl-sn-glycerol 3-phosphate -> 1,2-Diacyl-sn-glycerol (dihexadecanoyl, n-C16:0) + Phosphate  (periplasm)
   MetaNetX MNXR102350

68. Phospholipase A1 (phosphatidylglycerol, n-C16:0) (periplasm)
   H2O + Phosphatidylglycerol (dihexadecanoyl, n-C16:0) -> 2-Acyl-sn-glycero-3-phosphoglycerol (n-C16:0) + H+ + Hexadecanoate (n-C16:0)  (periplasm)
   MetaNetX MNXR102984

69. Cardiolipin synthase (periplasmic, n-C16:1)
   2 Phosphatidylglycerol (dihexadec-9-enoyl, n-C16:1) <-> Cardiolipin (tetrahexadec-9-enoyl, n-C16:1) + Glycerol  (periplasm)
   Genes: k141_48_218 or k141_50_304
   MetaNetX MNXR96786

70. Cardiolipin hydrolase (periplasm, n-C16:1)
   Cardiolipin (tetrahexadec-9-enoyl, n-C16:1) + H2O -> H+ + 1,2-dihexadec-9-enoyl-sn-glycerol 3-phosphate + Phosphatidylglycerol (dihexadec-9-enoyl, n-C16:1)  (periplasm)
   MetaNetX MNXR96778

71. Phospholipase A2 (phosphatidate, n-C16:1) (periplasm)
   H2O + 1,2-dihexadec-9-enoyl-sn-glycerol 3-phosphate -> 1-hexadec-9-enoyl-sn-glycerol 3-phosphate + H+ + Hexadecenoate (n-C16:1)  (periplasm)
   MetaNetX MNXR102993

72. Lysophospholipase L1 (2-acylglycerophosphotidate, n-C16:1) (periplasm)
   1-hexadec-9-enoyl-sn-glycerol 3-phosphate + H2O -> Glycerol 3-phosphate + H+ + Hexadecenoate (n-C16:1)  (periplasm)
   MetaNetX MNXR101145

73. Phospholipase A1 (phosphatidylglycerol, n-C16:1) (periplasm)
   H2O + Phosphatidylglycerol (dihexadec-9-enoyl, n-C16:1) -> 2-Acyl-sn-glycero-3-phosphoglycerol (n-C16:1) + H+ + Hexadecenoate (n-C16:1)  (periplasm)
   MetaNetX MNXR102985

74. Cardiolipin synthase (periplasmic, n-C18:0)
   2 Phosphatidylglycerol (dioctadecanoyl, n-C18:0) <-> Cardiolipin (tetraoctadecanoyl, n-C18:0) + Glycerol  (periplasm)
   Genes: k141_48_218 or k141_50_304
   MetaNetX MNXR96787

75. Cardiolipin hydrolase (periplasm, n-C18:0)
   Cardiolipin (tetraoctadecanoyl, n-C18:0) + H2O -> H+ + 1,2-dioctadecanoyl-sn-glycerol 3-phosphate + Phosphatidylglycerol (dioctadecanoyl, n-C18:0)  (periplasm)
   MetaNetX MNXR96779

76. Phosphatidate phosphatase (periplasmic, n-C18:0)
   H2O + 1,2-dioctadecanoyl-sn-glycerol 3-phosphate -> 1,2-Diacyl-sn-glycerol (dioctadecanoyl, n-C18:0) + Phosphate  (periplasm)
   MetaNetX MNXR102354

77. Phospholipase A1 (phosphatidylglycerol, n-C18:0) (periplasm)
   H2O + Phosphatidylglycerol (dioctadecanoyl, n-C18:0) -> 2-Acyl-sn-glycero-3-phosphoglycerol (n-C18:0) + H+ + Octadecanoate (n-C18:0)  (periplasm)
   MetaNetX MNXR102986

78. Cardiolipin synthase (periplasmic, n-C18:1)
   2 Phosphatidylglycerol (dioctadec-11-enoyl, n-C18:1) <-> Cardiolipin (tetraoctadec-11-enoyl, n-C18:1) + Glycerol  (periplasm)
   Genes: k141_48_218 or k141_50_304
   MetaNetX MNXR96788

79. Cardiolipin hydrolase (periplasm, n-C18:1)
   Cardiolipin (tetraoctadec-11-enoyl, n-C18:1) + H2O -> H+ + 1,2-dioctadec-11-enoyl-sn-glycerol 3-phosphate + Phosphatidylglycerol (dioctadec-11-enoyl, n-C18:1)  (periplasm)
   MetaNetX MNXR96780

80. Phosphatidate phosphatase (periplasmic, n-C18:1)
   H2O + 1,2-dioctadec-11-enoyl-sn-glycerol 3-phosphate -> 1,2-Diacyl-sn-glycerol (dioctadec-11-enoyl, n-C18:1) + Phosphate  (periplasm)
   MetaNetX MNXR102356

81. Phospholipase A1 (phosphatidylglycerol, n-C18:1) (periplasm)
   H2O + Phosphatidylglycerol (dioctadec-11-enoyl, n-C18:1) -> 2-Acyl-sn-glycero-3-phosphoglycerol (n-C18:1) + H+ + Octadecenoate (n-C18:1)  (periplasm)
   MetaNetX MNXR102987

82. Phosphatidylglycerol phosphate phosphatase (periplasm, n-C14:0)
   H2O + Phosphatidylglycerophosphate (ditetradecanoyl, n-C14:0) -> Phosphatidylglycerol (ditetradecanoyl, n-C14:0) + Phosphate  (periplasm)
   MetaNetX MNXR102561

83. Phosphatidylglycerol phosphate phosphatase (periplasm, n-C14:1)
   H2O + Phosphatidylglycerophosphate (ditetradec-7-enoyl, n-C14:1) -> Phosphatidylglycerol (ditetradec-7-enoyl, n-C14:1) + Phosphate  (periplasm)
   MetaNetX MNXR102562

84. Phosphatidylglycerol phosphate phosphatase (periplasm, n-C16:0), EC 3.1.3.27
   H2O + Phosphatidylglycerophosphate (dihexadecanoyl, n-C16:0) -> Phosphatidylglycerol (dihexadecanoyl, n-C16:0) + Phosphate  (periplasm)
   MetaNetX MNXR102563

85. Phosphatidylglycerol phosphate phosphatase (periplasm, n-C16:1), EC 3.1.3.27
   H2O + Phosphatidylglycerophosphate (dihexadec-9-enoyl, n-C16:1) -> Phosphatidylglycerol (dihexadec-9-enoyl, n-C16:1) + Phosphate  (periplasm)
   MetaNetX MNXR102565

86. Phosphatidylglycerol phosphate phosphatase (periplasm, n-C18:0), EC 3.1.3.27
   H2O + Phosphatidylglycerophosphate (dioctadecanoyl, n-C18:0) -> Phosphatidylglycerol (dioctadecanoyl, n-C18:0) + Phosphate  (periplasm)
   MetaNetX MNXR102566

87. Phosphatidylglycerol phosphate phosphatase (periplasm, n-C18:1), EC 3.1.3.27
   H2O + Phosphatidylglycerophosphate (dioctadec-11-enoyl, n-C18:1) -> Phosphatidylglycerol (dioctadec-11-enoyl, n-C18:1) + Phosphate  (periplasm)
   MetaNetX MNXR102567

88. Phospholipase A1 (phosphatidylethanolamine, n-C12:0) (periplasm)
   H2O + Phosphatidylethanolamine (didodecanoyl, n-C12:0) -> 2-Acyl-sn-glycero-3-phosphoethanolamine (n-C12:0) + Dodecanoate (n-C12:0) + H+  (periplasm)
   MetaNetX MNXR102974

89. Phospholipase A1 (phosphatidylethanolamine, n-C14:0) (periplasm)
   H2O + Phosphatidylethanolamine (ditetradecanoyl, n-C14:0) -> 2-Acyl-sn-glycero-3-phosphoethanolamine (n-C14:0) + H+ + Tetradecanoate (n-C14:0)  (periplasm)
   MetaNetX MNXR102975

90. Phospholipase A1 (phosphatidylethanolamine, n-C14:1) (periplasm)
   H2O + Phosphatidylethanolamine (ditetradec-7-enoyl, n-C14:1) -> 2-Acyl-sn-glycero-3-phosphoethanolamine (n-C14:1) + H+ + Tetradecenoate (n-C14:1)  (periplasm)
   MetaNetX MNXR102976

91. Phospholipase A1 (phosphatidylethanolamine, n-C16:0) (periplasm), EC 3.1.1.32
   H2O + Phosphatidylethanolamine (dihexadecanoyl, n-C16:0) -> 2-Acyl-sn-glycero-3-phosphoethanolamine (n-C16:0) + H+ + Hexadecanoate (n-C16:0)  (periplasm)
   MetaNetX MNXR102977

92. Phospholipase A1 (phosphatidylethanolamine, n-C16:1) (periplasm)
   H2O + Phosphatidylethanolamine (dihexadec-9enoyl, n-C16:1) -> 2-Acyl-sn-glycero-3-phosphoethanolamine (n-C16:1) + H+ + Hexadecenoate (n-C16:1)  (periplasm)
   MetaNetX MNXR102978

93. Phospholipase A1 (phosphatidylethanolamine, n-C18:0) (periplasm), EC 3.1.1.32
   H2O + Phosphatidylethanolamine (dioctadecanoyl, n-C18:0) -> 2-Acyl-sn-glycero-3-phosphoethanolamine (n-C18:0) + H+ + Octadecanoate (n-C18:0)  (periplasm)
   MetaNetX MNXR102979

94. Phospholipase A1 (phosphatidylethanolamine, n-C18:1) (periplasm)
   H2O + Phosphatidylethanolamine (dioctadec-11-enoyl, n-C18:1) -> 2-Acyl-sn-glycero-3-phosphoethanolamine (n-C18:1) + H+ + Octadecenoate (n-C18:1)  (periplasm)
   MetaNetX MNXR102980